AGORA2 Streptococcus agalactiae GB00679: Tryptophan metabolism
Organism: Streptococcus agalactiae GB00679
6 reactions and 6 genes.

1. 5-Hydroxy-L-Tryptophan Decarboxy-Lyase (5HLTDL), EC 4.1.1.28
   5-hydroxy-L-tryptophan + proton → Carbon dioxide + Serotonin  (cytosol)
   Genes: WP_000019267.1 or SAG0339_RS117770

2. 5-Hydroxykynurenamine Decarboxy-Lyase (5HXKYNDCL), EC 4.1.1.28
   5-hydroxykynurenine + proton → 5-Hydroxykynurenamine + Carbon dioxide  (cytosol)
   Genes: SAG0339_RS117770 or WP_000019267.1

3. Acetyl Coenzyme A C-Acetyltransferase (ACACT1r), EC 2.3.1.9
   2 Acetyl-CoA ⇌ Acetoacetyl-CoA + Coenzyme A  (cytosol)
   Genes: SAG0339_RS113825 or (SAG0339_RS113825 or WP_000796107.1)

4. 5-(2-Formylethyl)-4,6-dihydroxypicolinate: NADP+ Oxidoreductase (FEDHPNTOR)
   5-(beta-Formylethyl)-4,6-dihydroxypicolinate + Water + Nicotinamide adenine dinucleotide phosphate ⇌ 5-(beta-Carboxyethyl)-4,6-dihydroxypicolinate + 2 proton + Nicotinamide adenine dinucleotide phosphate - reduced  (cytosol)
   Genes: SAG0339_RS114280 or WP_000542446.1

5. 5-(2-Formylethyl)-4,6-dihydroxypicolinate: NAD+ Oxidoreductase (FEDHPOR)
   5-(beta-Formylethyl)-4,6-dihydroxypicolinate + Water + Nicotinamide adenine dinucleotide ⇌ 5-(beta-Carboxyethyl)-4,6-dihydroxypicolinate + 2 proton + Nicotinamide adenine dinucleotide - reduced  (cytosol)
   Genes: WP_000542446.1 or SAG0339_RS114280

6. L-Tryptophan Decarboxy-Lyase (LTDCL), EC 4.1.1.28
   proton + L-tryptophan → Carbon dioxide + Tryptamine  (cytosol)
   Genes: WP_000019267.1 or SAG0339_RS117770

Genes: WP_000019267.1, SAG0339_RS117770, SAG0339_RS113825, WP_000796107.1, SAG0339_RS114280, WP_000542446.1